One subsystem of Model Exported from COBRA Toolbox (segrelab/Prochlorococcus_Model), a genome-scale metabolic model of Prochlorococcus marinus subsp. pastoris str. CCMP1986: 5 reactions and 7 genes.

- ATP + D-Fructose <-> ADP + D-Fructose 6-phosphate in the cytoplasm. ATP:D-fructose 6-phosphotransferase, encoded by COBRAProtein531.
- GDP + D-Mannose 1-phosphate -> Orthophosphate + GDP-mannose in the cytoplasm. GDP:D-mannose-1-phosphate guanylyltransferase, encoded by COBRAProtein51 and COBRAProtein419 and COBRAProtein410.
- GDP-mannose -> H2O + GDP-4-dehydro-6-deoxy-D-mannose in the cytoplasm. GDP-alpha-D-mannose 4,6-hydro-lyase, encoded by COBRAProtein416.
- NADPH + H+ + GDP-4-dehydro-6-deoxy-D-mannose <-> NADP+ + GDP-L-fucose in the cytoplasm. GDP-L-fucose:NADP+ 4-oxidoreductase, encoded by COBRAProtein415.
- GTP + D-Mannose 1-phosphate -> Diphosphate + GDP-mannose in the cytoplasm. GTP:alpha-D-mannose-1-phosphate guanylyltransferase, encoded by COBRAProtein51 and COBRAProtein112.

Subsystem: Fructose and mannose metabolism